KBase model GCF_000012305.1: Lysine degradation
Organism: Psychrobacter arcticus 273-4
3 reactions and 3 genes.
The model file names no subsystems; reactions are grouped by the subsystem or pathway that their identifiers have in BiGG, VMH, KEGG or MetaCyc, so a group may be only a fragment of its pathway.

reaction | equation | compartment | EC | gene rule | PMID
6-Amino-2-oxohexanoate cyclation | 2-Oxo-6-aminocaproate → H2O + H+ + delta1-Piperideine-2-carboxylate | cytosol | - | - | -
L-Lysine 2,3-aminomutase | L-Lysine ⇌ L-beta-Lysine | cytosol | 5.4.3.2 | PSYC_RS08705 | -
Butanoyl-CoA:(acceptor) 2,3-oxidoreductase | NADH + H+ + Crotonyl-CoA → NAD + Butyryl-CoA | cytosol | 1.3.1.44, 1.3.8.1 | PSYC_RS06100 and PSYC_RS09495 | -